One subsystem of AGORA2 Escherichia coli O104 H4 str Ec11 9990, a genome-scale metabolic model of Escherichia coli O104 H4 str Ec11 9990, version 2.01: 35 reactions and 71 genes.

1. L-Citramalyl-CoA hydro-lyase
   (3S)-citramalyl-CoA(5-) <-> H2O + itaconyl-CoA(5-)  (cytosol)
   Genes: AK816_RS15700

2. aldehyde dehydrogenase (aminoacetaldehyde, nad[c]), EC 1.2.1.3
   Aminoacetaldehyde + H2O + NAD+ <-> Glycine + 2 H+ + NADH  (cytosol)
   Genes: WP_000183978.1 or WP_000115944.1 or WP_000153502.1 or WP_001075711.1

3. (R)-Acetoin racemase
   (R)-Acetoin <-> (S)-Acetoin  (cytosol)
   Genes: AK816_RS13735 or WP_000816280.1

4. 2-Oxogluterate synthase, EC 1.2.4.2, 1.8.1.4, 2.3.1.61
   CO2 + NADH + Succinyl-CoA -> 2-Oxoglutarate + CoA + NAD+  (cytosol)
   Genes: AK816_RS23440 or AK816_RS23445

5. alcohol dehydrogenase (glycerol), EC 1.1.1.1
   D-Glyceraldehyde + H+ + NADH <-> Glycerol + NAD+  (cytosol)
   Genes: (AK816_RS01040 or AK816_RS15000 or AK816_RS28635 or AK816_RS21565 or WP_000061766.1 or AK816_RS16700 or WP_001386983.1 or AK816_RS18940 or WP_000737352.1 or AK816_RS02450) or WP_001058807.1

6. Alcohol Dehydrogenase (L-Lactaldehyde), EC 1.1.1.21, 1.1.1.6
   (S)-lactaldehyde + NAD+ -> H+ + methylglyoxal + NADH  (cytosol)
   Genes: WP_001058807.1

7. Lactoylglutathione Lyase, EC 4.4.1.5
   Reduced glutathione + methylglyoxal -> (R)-S-lactoylglutathionate(1-)  (cytosol)
   Genes: AK816_RS03585 or WP_001237796.1

8. Hydroxyacylglutathione Hydrolase, EC 3.1.2.6
   H2O + (R)-S-lactoylglutathionate(1-) -> Reduced glutathione + H+ + D-lactate  (cytosol)
   Genes: AK816_RS20860 or WP_001052751.1

9. D-Lactate dehydrogenase irreversible, EC 1.1.2.4, 1.1.2.5
   2 Ferricytochrome c + D-lactate -> 2 Ferrocytochrome C + 2 H+ + Pyruvate  (cytosol)
   Genes: WP_000097390.1 or AK816_RS01975 or AK816_RS06885

10. 2-aceto-2-hydroxybutanoate synthase, EC 2.2.1.6
   2-Oxobutanoate + H+ + Pyruvate -> (S)-2-Aceto-2-hydroxybutanoate + CO2  (cytosol)
   Genes: WP_000168480.1 or WP_001387298.1

11. 4-hydroxy-2-oxohexanoate pyruvate-lyase (propanal-forming)
   Propanal + Pyruvate <-> 4-Hydroxy-2-oxohexanoate  (cytosol)
   Genes: WP_001013499.1 or AK816_RS21695

12. D-Lactate Dehydrogenase, EC 1.1.1.28
   D-lactate + NAD+ <-> H+ + NADH + Pyruvate  (cytosol)
   Genes: (WP_000097390.1 or AK816_RS01975 or AK816_RS06885) or (AK816_RS01975 or WP_000097390.1 or AK816_RS06885)

13. pyruvate formate lyase, EC 2.3.1.54
   CoA + Pyruvate -> Acetyl-CoA + Formate  (cytosol)
   Genes: (AK816_RS12435 or AK816_RS24270 or AK816_RS17120) or (AK816_RS24675 or AK816_RS24275 or AK816_RS17125)

14. acetaldehyde dehydrogenase (acetylating), EC 1.2.1.10
   Acetaldehyde + CoA + NAD+ <-> Acetyl-CoA + H+ + NADH  (cytosol)
   Genes: WP_000044314.1 or AK816_RS01040 or AK816_RS08535

15. Acetyl-CoA:carbon-dioxide ligase (ADP-forming), EC 6.4.1.2
   Acetyl-CoA + Carboxybiotin-carboxyl-carrier protein -> Holocarboxylase (biotin covalent bound to Lys residue of apoC) + Malonyl-CoA  (cytosol)
   Genes: AK816_RS07785 and AK816_RS20705

16. Pyruvate-flavodoxin oxidoreductase (EC 1.2.7.-), EC 1.2.7.1
   Acetyl-CoA + CO2 + Reduced ferredoxin <-> CoA + Oxidized ferredoxin + H+ + Pyruvate  (cytosol)
   Genes: AK816_RS01960

17. pyruvate oxidase, EC 1.2.2.2
   H2O + Pyruvate + Ubiquinone-8 -> Acetate + CO2 + Ubiquinol-8  (cytosol)
   Genes: AK816_RS24515

18. acetate kinase, EC 2.7.2.1
   Acetate + ATP <-> Acetyl phosphate + ADP  (cytosol)
   Genes: (AK816_RS07685 or AK816_RS12440 or WP_000095707.1) or AK816_RS12440

19. acylphosphatase (2), EC 3.6.1.7
   Acetyl phosphate + H2O -> Acetate + H+ + phosphate  (cytosol)
   Genes: AK816_RS25025

20. Pyrophosphate:acetate phosphotransferase
   Acetate + Diphosphate -> Acetyl phosphate + phosphate  (cytosol)
   Genes: AK816_RS21530 or AK816_RS22530 or WP_000855388.1 or WP_000661649.1

21. phosphotransacetylase, EC 2.3.1.8
   Acetyl-CoA + phosphate <-> Acetyl phosphate + CoA  (cytosol)
   Genes: WP_000086722.1 or AK816_RS07690

22. pyruvate oxidase, EC 1.2.3.3
   H+ + O2 + phosphate + Pyruvate -> Acetyl phosphate + CO2 + Hydrogen peroxide  (cytosol)
   Genes: WP_000815352.1

23. Formate-hydrogen lyase, EC 1.2.1.2, 1.12.1.2
   Formate + H+ -> CO2 + Hydrogen  (cytosol)

24. D-lactate dehydrogenase, EC 1.1.2.4
   D-lactate + Ubiquinone-8 -> Pyruvate + Ubiquinol-8  (cytosol)
   Genes: AK816_RS06885 or AK816_RS01975 or WP_000097390.1

25. Lactaldehyde Dehydrogenase, EC 1.2.1.22
   H2O + (S)-lactaldehyde + NAD+ -> 2 H+ + L-lactate + NADH  (cytosol)
   Genes: AK816_RS14995 or AK816_RS02125

26. S lactate acetaldehyde lyase formate forming
   L-lactate -> Acetaldehyde + Formate  (cytosol)
   Genes: AK816_RS19660

27. L-Lactate dehydrogenase, irreversible
   2 Ferricytochrome c + L-lactate -> 2 Ferrocytochrome C + 2 H+ + Pyruvate  (cytosol)
   Genes: AK816_RS15110

28. L-Lactate dehydrogenase (ubiquinone), EC 1.1.2.3
   L-lactate + Ubiquinone-8 -> Pyruvate + Ubiquinol-8  (cytosol)
   Genes: AK816_RS15110

29. L-Lactate dehydrogenase (menaquinone), EC 1.1.2.3
   L-lactate + Menaquinone 8 -> Menaquinol 8 + Pyruvate  (cytosol)
   Genes: AK816_RS15110

30. Lactaldehyde reductase (glycolaldehyde)
   glycolaldehyde + H+ + NADH <-> 1,2-Ethanediol + NAD+  (cytosol)
   Genes: AK816_RS10260 or WP_000013588.1

31. Malic Enzyme (NADP), EC 1.1.1.40
   L-malate + NADP+ -> CO2 + NADPH + Pyruvate  (cytosol)
   Genes: AK816_RS08575 or WP_000342642.1

32. Dihydroxyacetone phosphotransferase, EC 2.7.1.121
   glycerone + Phosphoenolpyruvate -> Dihydroxyacetone phosphate + Pyruvate  (cytosol)
   Genes: AK816_RS00825 or AK816_RS00825 or AK816_RS00825 or AK816_RS00830 or AK816_RS00825 or AK816_RS00835

33. Methylglyoxal Synthase, EC 4.2.3.3
   Dihydroxyacetone phosphate -> methylglyoxal + phosphate  (cytosol)
   Genes: WP_001386685.1 or AK816_RS24995

34. phosphoenolpyruvate carboxylase, EC 4.1.1.31
   CO2 + H2O + Phosphoenolpyruvate -> H+ + Oxaloacetate + phosphate  (cytosol)
   Genes: AK816_RS17145 or WP_001005579.1

35. Pyrophosphate:oxaloacetate carboxy-lyase (transphosphorylating)
   Oxaloacetate + Diphosphate -> CO2 + Phosphoenolpyruvate + phosphate  (cytosol)
   Genes: WP_000122080.1 or AK816_RS10920

Genes: AK816_RS15700, WP_000183978.1, WP_000115944.1, WP_000153502.1, WP_001075711.1, WP_000044314.1, AK816_RS01040, AK816_RS08535, AK816_RS07785, AK816_RS20705, WP_000168480.1, WP_001387298.1, AK816_RS07685, AK816_RS12440, WP_000095707.1, AK816_RS13735, WP_000816280.1, AK816_RS25025, AK816_RS23440, AK816_RS23445, AK816_RS15000, AK816_RS28635, AK816_RS21565, WP_000061766.1, AK816_RS16700, WP_001386983.1, AK816_RS18940, WP_000737352.1, AK816_RS02450, WP_001058807.1, AK816_RS00825, AK816_RS00830, AK816_RS00835, WP_000097390.1, AK816_RS01975, AK816_RS06885, AK816_RS20860, WP_001052751.1, WP_001013499.1, AK816_RS21695, AK816_RS19660, AK816_RS14995, AK816_RS02125, AK816_RS10260, WP_000013588.1, AK816_RS03585, WP_001237796.1, AK816_RS15110, AK816_RS08575, WP_000342642.1, WP_001386685.1, AK816_RS24995, AK816_RS12435, AK816_RS24270, AK816_RS17120, AK816_RS24675, AK816_RS24275, AK816_RS17125, AK816_RS01960, AK816_RS24515, AK816_RS17145, WP_001005579.1, AK816_RS21530, AK816_RS22530, WP_000855388.1, WP_000661649.1, WP_000122080.1, AK816_RS10920, WP_000086722.1, AK816_RS07690, WP_000815352.1

Subsystem: Pyruvate metabolism